TCA cycle in an organism or community that the file does not name
Subsystem of SRR9222442.asm1 (Gibbons-Lab/2021_microbiome_course_data), a genome-scale metabolic model of an organism or community that the file does not name. It holds 4 reactions and 5 genes.
The model file names no subsystems; reactions are grouped by the subsystem or pathway that their identifiers have in BiGG, VMH, KEGG or MetaCyc, so a group may be only a fragment of its pathway.

1. FRD5, EC 1.3.99.1
   Fumarate + Menaquinol 6 → Menaquinone 6 + Succinate  (cytosol)
   Genes: k141_1099_30
   MetaNetX MNXR99640

2. Pyruvate carboxylase (PC), EC 6.4.1.1
   ATP + Bicarbonate + Pyruvate → ADP + H+ + Oxaloacetate + Phosphate  (cytosol)
   Genes: k141_1132_2 or k141_834_95 or (k141_1132_2 and k141_834_95)
   Rhea 20844, 20845; KEGG R00344; MetaNetX MNXR102391

3. Pyruvate dehydrogenase (dihydrolipoamide dehydrogenase) reversible (PDHcr), EC 1.8.1.4
   Dihydrolipoamide + Nicotinamide adenine dinucleotide → H+ + Lipoamide + Nicotinamide adenine dinucleotide - reduced  (cytosol)
   Genes: k141_299_81
   Rhea 33059, 33060; KEGG R01698; MetaNetX MNXR100066

4. Oxoglutarate dehydrogenase (lipoamide) (AKGDa), EC 1.2.4.2
   2-Oxoglutarate + H+ + Lipoamide ⇌ CO2 + S Succinyldihydrolipoamide  (cytosol)
   Genes: k141_811_90
   MetaNetX MNXR95657